Fatty acid degradation in Saccharomyces cerevisiae S288C
Subsystem of Model Exported from COBRA Toolbox (hongzhonglu/yeast_GEM_multi_omics_analysis), a genome-scale metabolic model of Saccharomyces cerevisiae S288C. It holds 19 reactions and 2 genes.

reaction | equation | compartment | EC | gene rule | PMID
acetyl-CoA C-acetyltransferase | 2 acetyl-CoA ⇌ acetoacetyl-CoA + CoA | cytoplasm | - | ERG10 [YPL028W] | -
acyl-CoA oxidase (decanoyl-CoA) | decanoyl-CoA + oxygen → hydrogen peroxide + trans-dec-2-enoyl-CoA | cytoplasm | - | POX1 [YGL205W] | -
acyl-CoA oxidase (dodecanoyl-CoA) | lauroyl-CoA + oxygen → hydrogen peroxide + trans-dodec-2-enoyl-CoA | cytoplasm | - | POX1 [YGL205W] | -
acyl-CoA oxidase (hexacosanoyl-CoA) | hexacosanoyl-CoA + oxygen → hydrogen peroxide + trans-hexacos-2-enoyl-CoA | cytoplasm | - | POX1 [YGL205W] | -
acyl-CoA oxidase (hexadecanoyl-CoA) | oxygen + palmitoyl-CoA → hexadec-2-enoyl-CoA + hydrogen peroxide | cytoplasm | - | POX1 [YGL205W] | -
acyl-CoA oxidase (octadecanoyl-CoA) | oxygen + stearoyl-CoA → hydrogen peroxide + trans-octadec-2-enoyl-CoA | cytoplasm | - | POX1 [YGL205W] | -
acyl-CoA oxidase (tetradecanoyl-CoA) | myristoyl-CoA + oxygen → hydrogen peroxide + trans-tetradec-2-enoyl-CoA | cytoplasm | - | POX1 [YGL205W] | -
acyl-CoA oxidase (butanoyl-CoA) | oxygen + butanoyl-CoA → hydrogen peroxide + but-2-enoyl-CoA | cytoplasm | - | POX1 [YGL205W] | -
acyl-CoA oxidase (hexanoyl-CoA) | oxygen + hexanoyl-CoA → hydrogen peroxide + trans-hex-2-enoyl-CoA | cytoplasm | - | POX1 [YGL205W] | -
acyl-CoA oxidase (octanoyl-CoA) | octanoyl-CoA + oxygen → hydrogen peroxide + trans-oct-2-enoyl-CoA | cytoplasm | - | POX1 [YGL205W] | -
acyl-CoA oxidase (icosanoyl-CoA) | oxygen + icosanoyl-CoA → hydrogen peroxide + trans-icos-2-enoyl-CoA | cytoplasm | - | POX1 [YGL205W] | -
acyl-CoA oxidase (docosanoyl-CoA) | oxygen + docosanoyl-CoA → hydrogen peroxide + trans-docos-2-enoyl-CoA | cytoplasm | - | POX1 [YGL205W] | -
acyl-CoA oxidase (tetracosanoyl-CoA) | oxygen + tetracosanoyl-CoA → hydrogen peroxide + trans-tetracos-2-enoyl-CoA | cytoplasm | - | POX1 [YGL205W] | -
acyl-CoA oxidase (palmitoleoyl-CoA) | 4 H+ + oxygen + palmitoleoyl-CoA(4-) → hydrogen peroxide + trans-2,cis-9-hexadecadienoyl-CoA | cytoplasm | - | POX1 [YGL205W] | -
acyl-CoA oxidase (cis-tetradec-7-enoyl-CoA) | oxygen + cis-tetradec-7-enoyl-CoA → hydrogen peroxide + trans-2,cis-7-tetradecadienoyl-CoA | cytoplasm | - | POX1 [YGL205W] | -
acyl-CoA oxidase (cis-dodec-5-enoyl-CoA) | oxygen + cis-dodec-5-enoyl-CoA → hydrogen peroxide + trans-2,cis-5-dodecadienoyl-CoA | cytoplasm | - | POX1 [YGL205W] | -
acyl-CoA oxidase (oleoyl-CoA) | oleoyl-CoA + oxygen → hydrogen peroxide + trans-2,cis-9-octadecadienoyl-CoA | cytoplasm | - | POX1 [YGL205W] | -
acyl-CoA oxidase (cis-hexadec-7-enoyl-CoA) | oxygen + cis-hexadec-7-enoyl-CoA → hydrogen peroxide + trans-2,cis-7-hexadecadienoyl-CoA | cytoplasm | - | POX1 [YGL205W] | -
acyl-CoA oxidase (cis-tetradec-5-enoyl-CoA) | oxygen + cis-tetradec-5-enoyl-CoA → hydrogen peroxide + trans-2,cis-5-tetradecadienoyl-CoA | cytoplasm | - | POX1 [YGL205W] | -